One subsystem of AGORA2 Streptococcus sanguinis SK408, a genome-scale metabolic model of Streptococcus sanguinis SK408, version 2.01: 33 reactions and 26 genes.

reaction | equation | compartment | EC | gene rule | PMID
alcophosphamide:NAD+ oxidoreductase | Aldophosphamide + proton + Nicotinamide adenine dinucleotide - reduced <-> Alcophosphamide + Nicotinamide adenine dinucleotide | cytosol | - | HMPREF9391_RS06985 or HMPREF9391_RS03135 or HMPREF9391_RS01690 or DQM63_RS02610 [WP_002901066.1] or HMPREF9391_RS05180 | -
2-carboxybenzaldehyde dehydrogenase | Water + Nicotinamide adenine dinucleotide + o-Formylbenzoic acid <-> 2 proton + Nicotinamide adenine dinucleotide - reduced + Phthalate | cytosol | - | HMPREF9391_RS08500 or DQM63_RS05785 [WP_002902935.1] | -
2-Hydroxy-6-oxo-6-(2-carboxyphenyl)-hexa-2,4-dienoate hydrolase | 2-Hydroxy-6-oxo-6-(2-carboxyphenyl)-hexa-2,4-dienoate + Water <-> proton + 2-Oxopent-4-enoate + Phthalate | cytosol | - | HMPREF9391_RS04950 | -
2-Hydroxy-6-oxo-(2-aminophenyl)-hexa-2,4-dienoate benzoylhydrolase | 2-Hydroxy-6-oxo-(2-aminophenyl)-hexa-2,4-dienoate + Water <-> anthranilate + proton + 2-Oxopent-4-enoate | cytosol | - | HMPREF9391_RS04950 | -
2-Hydroxy-6-oxo-octa-2,4-dienoate acylhydrolase | 2-Hydroxy-6-oxo-octa-2,4-dienoate + Water <-> proton + 2-Oxopent-4-enoate + Propionate | cytosol | - | HMPREF9391_RS04950 | -
cis-3-Chloro-2-propene-1-ol:NAD+ oxidoreductase | cis-3-Chloro-2-propene-1-ol + Nicotinamide adenine dinucleotide <-> cis-3-Chloroallyl aldehyde + proton + Nicotinamide adenine dinucleotide - reduced | cytosol | - | HMPREF9391_RS05180 or HMPREF9391_RS01690 or DQM63_RS02610 [WP_002901066.1] or HMPREF9391_RS06985 or HMPREF9391_RS03135 | -
Cyromazine hydrolase | Cyclopropylmelamine + Water + proton <-> N-Cyclopropylammeline + Ammonium | cytosol | - | HMPREF9391_RS09985 or DQM63_RS07255 [WP_002895042.1] | -
N-Cyclopropylammeline Hydrolase | N-Cyclopropylammeline + Water + proton <-> N-Cyclopropylammelide + Ammonium | cytosol | - | DQM63_RS07255 [WP_002895042.1] or HMPREF9391_RS09985 | -
N-Cyclopropylammelide Hydrolase | N-Cyclopropylammelide + Water + proton <-> Cyanuric acid + Cyclopropylamine | cytosol | - | HMPREF9391_RS09985 or DQM63_RS07255 [WP_002895042.1] | -
Dichloromethane chloride-lyase (chloride-hydrolysing) | Dichloromethane + Water <-> 2 Hydrochloric Acid + formaldehyde | cytosol | - | HMPREF9391_RS08575 | -
formaldehyde:NAD+ oxidoreductase (mycothiol-formylating) | formaldehyde + Mycothiol + Nicotinamide adenine dinucleotide <-> proton + Nicotinamide adenine dinucleotide - reduced + S-Formylmycothiol | cytosol | - | DQM63_RS05785 [WP_002902935.1] or HMPREF9391_RS08500 | -
5,6-dihydro-5-fluorouracil amidohydrolase | 5,6-Dihydro-5-fluorouracil + Water <-> alpha-Fluoro-beta-ureidopropionic acid + proton | cytosol | - | HMPREF9391_RS09305 or HMPREF9391_RS09300 or HMPREF9391_RS09315 | -
5-deoxy-5-fluorocytidine aminohydrolase | 5-Deoxy-5-fluorocytidine + Water + proton <-> 5-Deoxy-5-fluorouridine + Ammonium | cytosol | - | HMPREF9391_RS05860 | -
5-fluorouridine monophosphate:diphosphate phospho-alpha-D-ribosyl-transferase | 5-Fluorouracil + proton + 5-Phospho-alpha-D-ribose 1-diphosphate <-> 5-Fluorouridine monophosphate + Diphosphate | cytosol | - | HMPREF9391_RS02965 or WP_032909107.1 | -
Trichloroethanol:NAD+ Oxidoreductase | Chloral Hydrate + proton + Nicotinamide adenine dinucleotide - reduced -> Trichloroethanol + Water + Nicotinamide adenine dinucleotide | cytosol | 1.1.1.1 | HMPREF9391_RS05180 or DQM63_RS02610 [WP_002901066.1] or HMPREF9391_RS01690 or HMPREF9391_RS06985 or HMPREF9391_RS03135 | -
4-Hydroxymethylsalicylaldehyde: NAD+ Oxidoreductase | 2-Hydroxy-4-hydroxymethyl-benzaldehyde + Water + Nicotinamide adenine dinucleotide <-> 4-Hydroxymethylsalicylate + 2 proton + Nicotinamide adenine dinucleotide - reduced | cytosol | - | HMPREF9391_RS08500 or DQM63_RS05785 [WP_002902935.1] | -
1-Hydroxy-2-naphthaldehyde: NAD+ Oxidoreductase | 1-Hydroxy-2-naphthaldehyde + Water + Nicotinamide adenine dinucleotide <-> 1-Hydroxy-2-naphthoate + 2 proton + Nicotinamide adenine dinucleotide - reduced | cytosol | - | HMPREF9391_RS08500 or DQM63_RS05785 [WP_002902935.1] | -
4-hydroxy-5-phenyltetrahydro-1,3-oxazin-2-one:NAD+ oxidoreductase | 4-Hydroxy-5-phenyltetrahydro-1,3-oxazin-2-one + Nicotinamide adenine dinucleotide <-> 5-Phenyl-1,3-oxazinane-2,4-dione + proton + Nicotinamide adenine dinucleotide - reduced | cytosol | - | HMPREF9391_RS05180 or HMPREF9391_RS01690 or DQM63_RS02610 [WP_002901066.1] or HMPREF9391_RS06985 or HMPREF9391_RS03135 | -
4-Isopropenyl-2-oxy-cyclohexanecarboxyl-CoA Hydrolase | 4-Isopropenyl-2-ketocyclohexane-1-carboxyl-CoA + Water <-> 3-Isopropenylpimelyl-CoA + proton | cytosol | - | HMPREF9391_RS04950 | -
ATP:kanamycin 3-O-phosphotransferase | ATP + Kanamycin A <-> ADP + Kanamycin 3-phosphate | cytosol | - | HMPREF9391_RS11415 | -
ATP:5-methyldeoxycytidine-5-phosphate phosphotransferase | ATP + Deoxy-5-methylcytidylate <-> 5-Methyldeoxycytidine diphosphate + ADP | cytosol | - | pyrH [WP_002894857.1] | -
3-Methylsalicylaldehyde: NAD+ Oxidoreductase | Water + 2-Hydroxy-3-methylbenzaldehyde + Nicotinamide adenine dinucleotide <-> 3-Methylsalicylate + 2 proton + Nicotinamide adenine dinucleotide - reduced | cytosol | - | DQM63_RS05785 [WP_002902935.1] or HMPREF9391_RS08500 | -
1-Naphthaldehyde: NAD+ Oxidoreductase | 1-Naphthaldehyde + Water + Nicotinamide adenine dinucleotide <-> alpha-Naphthoic acid + 2 proton + Nicotinamide adenine dinucleotide - reduced | cytosol | - | DQM63_RS05785 [WP_002902935.1] or HMPREF9391_RS08500 | -
2-Naphthaldehyde: NAD+ Oxidoreductase | 2-Naphthaldehyde + Water + Nicotinamide adenine dinucleotide <-> beta-Naphthoic acid + 2 proton + Nicotinamide adenine dinucleotide - reduced | cytosol | - | DQM63_RS05785 [WP_002902935.1] or HMPREF9391_RS08500 | -
6-oxocyclohex-1-ene-1-carbonyl-CoA hydrolase (decyclizing) | 6-Ketoxycyclohex-1-ene-1-carboxyl-CoA + 2 Water <-> 3-Hydroxypimelyl-CoA + proton | cytosol | - | HMPREF9391_RS04950 | -
6-Oxo-2-hydroxy-7-(4-chlorophenyl)-3,8,8-trichloroocta-2E,4E,7E-trienoate hydrolase | 6-Oxo-2-hydroxy-7-(4-chlorophenyl)-3,8,8-trichloroocta-2E,4E,7E- trienoate + Water <-> 2-(4-Chlorophenyl)-3,3-dichloropropenoate + proton + 2-Hydroxy-3-chloropenta-2,4-dienoate | cytosol | - | HMPREF9391_RS04950 | -
Penicillin hydrolase | Water + Penicillin <-> proton + Penicilloic acid | cytosol | - | HMPREF9391_RS09305 or HMPREF9391_RS09315 or HMPREF9391_RS09300 | -
Penicillin G Hydrolase | Water + Penicillin G -> Benzylpenicilloic acid + proton | cytosol | - | HMPREF9391_RS09305 or HMPREF9391_RS09315 or HMPREF9391_RS09300 | -
2-phenyl-1,3-propanediol monocarbamate:NAD+ oxidoreductase | 2-Phenyl-1,3-propanediol monocarbamate + Nicotinamide adenine dinucleotide <-> 3-Carbamoyl-2-phenylpropionaldehyde + proton + Nicotinamide adenine dinucleotide - reduced | cytosol | - | HMPREF9391_RS01690 or DQM63_RS02610 [WP_002901066.1] or HMPREF9391_RS05180 or HMPREF9391_RS06985 or HMPREF9391_RS03135 | -
Styrene-oxide isomerase | Styrene oxide <-> phenylacetaldehyde | cytosol | - | WP_002917656.1 or WP_002917653.1 | -
trans-3-Chloro-2-propene-1-ol:NAD+ oxidoreductase | Nicotinamide adenine dinucleotide + trans-3-Chloro-2-propene-1-ol <-> proton + Nicotinamide adenine dinucleotide - reduced + trans-3-Chloroallyl aldehyde | cytosol | - | HMPREF9391_RS06985 or HMPREF9391_RS03135 or HMPREF9391_RS05180 or HMPREF9391_RS01690 or DQM63_RS02610 [WP_002901066.1] | -
6-thioinosine 5-monophosphate:NAD+ oxidoreductase | 6-Thioinosine 5-monophosphate + Water + Nicotinamide adenine dinucleotide <-> 6-Thioxanthine 5-monophosphate + proton + Nicotinamide adenine dinucleotide - reduced | cytosol | - | guaB [WP_002910933.1] | -
ATP:viomycin O-phosphotransferase | ATP + Viomycin <-> ADP + proton + O-Phosphoviomycin | cytosol | - | HMPREF9391_RS10530 or DQM63_RS03710 [WP_002902690.1] or DQM63_RS01570 [WP_000301974.1] or WP_002914839.1 | -

Subsystem: Xenobiotics metabolism